A KEGG organism pathway
Organism: Aspergillus puulaauensis (Eukaryotes > Fungi > Ascomycetes > Eurotiomycetes)
Projected from a reference pathway through KEGG orthologs, so not all of it need apply to this organism.

[Reaction sequence 1]
(1) beta-D-Glucose 6-phosphate => D-Glucono-1,5-lactone 6-phosphate. beta-D-Glucose 6-phosphate + NADP+ <=> D-Glucono-1,5-lactone 6-phosphate + NADPH + H+ (R02736, EC 1.1.1.363, 1.1.1.49). Catalysed by glucose-6-phosphate 1-dehydrogenase: ZWF1 (APUU_30529S). Alternatively: beta-D-Glucose 6-phosphate + NAD+ <=> D-Glucono-1,5-lactone 6-phosphate + NADH + H+ (R10907, EC 1.1.1.363). Catalysed by glucose-6-phosphate 1-dehydrogenase: ZWF1.
(2) D-Glucono-1,5-lactone 6-phosphate => 6-Phospho-D-gluconate. D-Glucono-1,5-lactone 6-phosphate + H2O <=> 6-Phospho-D-gluconate (R02035, EC 3.1.1.31). Catalysed by 6-phosphogluconolactonase: SOL1 (APUU_11836A).
(3) 6-Phospho-D-gluconate => D-Ribulose 5-phosphate. 6-Phospho-D-gluconate + NADP+ <=> D-Ribulose 5-phosphate + CO2 + NADPH + H+ (R01528, EC 1.1.1.44). Catalysed by 6-phosphogluconate dehydrogenase: APUU_21378A, GND1 (APUU_40390A). Alternatively: 6-Phospho-D-gluconate + NAD+ <=> D-Ribulose 5-phosphate + CO2 + NADH + H+ (R10221, EC 1.1.1.343). Catalysed by 6-phosphogluconate dehydrogenase: APUU_21378A, GND1.
(4) D-Ribulose 5-phosphate <=> D-Xylulose 5-phosphate (R01529, EC 5.1.3.1). Catalysed by ribulose-phosphate 3-epimerase: RPE1 (APUU_80361S).
(5) From the product of step 3: D-Ribulose 5-phosphate <=> D-Ribose 5-phosphate. D-Ribose 5-phosphate <=> D-Ribulose 5-phosphate (R01056, EC 5.3.1.6). Catalysed by ribose 5-phosphate isomerase A: RKI1 (APUU_20846A); ribose 5-phosphate isomerase B: APUU_10926A.
(6) D-Ribose 5-phosphate + D-Xylulose 5-phosphate <=> Sedoheptulose 7-phosphate + D-Glyceraldehyde 3-phosphate. Sedoheptulose 7-phosphate + D-Glyceraldehyde 3-phosphate <=> D-Ribose 5-phosphate + D-Xylulose 5-phosphate (R01641, EC 2.2.1.1). Catalysed by transketolase: TKL1 (APUU_11335S).
(7) Sedoheptulose 7-phosphate + D-Glyceraldehyde 3-phosphate <=> D-Erythrose 4-phosphate + D-Fructose 6-phosphate (R08575, EC 2.2.1.2). Catalysed by transaldolase: TAL1 (APUU_11888A), APUU_40182A, APUU_51039S.
(8) D-Erythrose 4-phosphate + D-Xylulose 5-phosphate <=> D-Fructose 6-phosphate + D-Glyceraldehyde 3-phosphate. D-Fructose 6-phosphate + D-Glyceraldehyde 3-phosphate <=> D-Erythrose 4-phosphate + D-Xylulose 5-phosphate (R01067, EC 2.2.1.1). Catalysed by transketolase: TKL1.
(9) D-Fructose 6-phosphate <=> alpha-D-Glucose 6-phosphate. alpha-D-Glucose 6-phosphate <=> D-Fructose 6-phosphate (R13199, EC 5.3.1.9). Catalysed by glucose-6-phosphate isomerase: PGI1 (APUU_11126S).
(10) alpha-D-Glucose 6-phosphate <=> beta-D-Glucose 6-phosphate (R02739, EC 5.3.1.9). Catalysed by glucose-6-phosphate isomerase: PGI1.

[Reaction sequence 2]
(1) alpha-D-Glucose => alpha-D-Glucose 6-phosphate. ATP + alpha-D-Glucose <=> ADP + alpha-D-Glucose 6-phosphate (R01786, EC 2.7.1.1). Catalysed by hexokinase: GLK1 (APUU_10423A), APUU_60503A, APUU_80043S, HXK1 (APUU_80588S).
(2) alpha-D-Glucose 6-phosphate <=> D-Fructose 6-phosphate. Reaction R13199 (PGI1), as in step 9 of reaction sequence 1.
(3) D-Fructose 6-phosphate => D-Fructose 1,6-bisphosphate. ATP + D-Fructose 6-phosphate <=> ADP + D-Fructose 1,6-bisphosphate (R00756, EC 2.7.1.11). Catalysed by 6-phosphofructokinase 1: PFK1 (APUU_80934S).
(4) D-Fructose 1,6-bisphosphate <=> Glycerone phosphate + D-Glyceraldehyde 3-phosphate (R01068, EC 4.1.2.13). Catalysed by fructose-bisphosphate aldolase, class II: APUU_20676A, APUU_21189S, APUU_22160A, FBA1 (APUU_30689A), APUU_60131A.
(5) Glycerone phosphate <=> D-Glyceraldehyde 3-phosphate. D-Glyceraldehyde 3-phosphate <=> Glycerone phosphate (R01015, EC 5.3.1.1). Catalysed by triosephosphate isomerase (TIM): APUU_10927S, TPI1 (APUU_12217S).
(6) D-Glyceraldehyde 3-phosphate <=> 3-Phospho-D-glyceroyl phosphate. D-Glyceraldehyde 3-phosphate + Orthophosphate + NAD+ <=> 3-Phospho-D-glyceroyl phosphate + NADH + H+ (R01061, EC 1.2.1.12). Catalysed by glyceraldehyde 3-phosphate dehydrogenase (phosphorylating): APUU_30035A, APUU_41506S.
(7) 3-Phospho-D-glyceroyl phosphate <=> 3-Phospho-D-glycerate. ATP + 3-Phospho-D-glycerate <=> ADP + 3-Phospho-D-glyceroyl phosphate (R01512, EC 2.7.2.3). Catalysed by phosphoglycerate kinase: PGK1 (APUU_50490S).
(8) 3-Phospho-D-glycerate <=> 2-Phospho-D-glycerate. 2-Phospho-D-glycerate <=> 3-Phospho-D-glycerate (R01518, EC 5.4.2.12). Catalysed by 2,3-bisphosphoglycerate-independent phosphoglycerate mutase: APUU_30469A.
(9) 2-Phospho-D-glycerate <=> Phosphoenolpyruvate. 2-Phospho-D-glycerate <=> Phosphoenolpyruvate + H2O (R00658, EC 4.2.1.11). Catalysed by enolase 1/2/3: APUU_11694S, APUU_41128A.
(10) Phosphoenolpyruvate => Pyruvate. ATP + Pyruvate <=> ADP + Phosphoenolpyruvate (R00200, EC 2.7.1.40). Catalysed by pyruvate kinase: PYK1 (APUU_41364S).

[Reaction sequence 3]
(1) Acetyl-CoA + Oxaloacetate <=> Citrate. Citrate + CoA <=> Acetyl-CoA + H2O + Oxaloacetate (R00351, EC 2.3.3.1). Catalysed by citrate synthase: CIT1 (APUU_60567S), APUU_80349S.
(2) Citrate => Isocitrate. Citrate <=> cis-Aconitate + H2O (R01325, EC 4.2.1.3). Catalysed by aconitate hydratase: APUU_10081S, ACO1_2 (APUU_40867A). Then: Isocitrate <=> cis-Aconitate + H2O (R01900, EC 4.2.1.3). Catalysed by aconitate hydratase: APUU_10081S, ACO1_2. Alternatively: Citrate <=> Isocitrate (R01324, EC 4.2.1.3). Catalysed by aconitate hydratase: APUU_10081S, ACO1_2.
(3) Isocitrate => 2-Oxoglutarate. Isocitrate + NADP+ <=> Oxalosuccinate + NADPH + H+ (R01899, EC 1.1.1.42). Catalysed by isocitrate dehydrogenase: IDP1 (APUU_30549S). Then: Oxalosuccinate <=> 2-Oxoglutarate + CO2 (R00268, EC 1.1.1.42). Catalysed by isocitrate dehydrogenase: IDP1. Alternatively: Isocitrate + NADP+ <=> 2-Oxoglutarate + CO2 + NADPH + H+ (R00267, EC 1.1.1.42). Catalysed by isocitrate dehydrogenase: IDP1. Alternatively: Isocitrate + NAD+ <=> 2-Oxoglutarate + CO2 + NADH + H+ (R00709, EC 1.1.1.41). Catalysed by isocitrate dehydrogenase (NAD+): IDH1 (APUU_41180A), IDH2 (APUU_50783A).
(4) 2-Oxoglutarate + Enzyme N6-(lipoyl)lysine => [Dihydrolipoyllysine-residue succinyltransferase] S-succinyldihydrolipoyllysine. 2-Oxoglutarate + Thiamin diphosphate <=> 3-Carboxy-1-hydroxypropyl-ThPP + CO2 (R00621, EC 1.2.4.2). Catalysed by 2-oxoglutarate dehydrogenase E1 component: KGD1_1 (APUU_40649S), KGD1_2 (APUU_40930A). Then: 3-Carboxy-1-hydroxypropyl-ThPP + Enzyme N6-(lipoyl)lysine <=> [Dihydrolipoyllysine-residue succinyltransferase] S-succinyldihydrolipoyllysine + Thiamin diphosphate (R03316, EC 1.2.4.2). Catalysed by 2-oxoglutarate dehydrogenase E1 component: KGD1_1, KGD1_2. Alternatively: 2-Oxoglutarate + Enzyme N6-(lipoyl)lysine <=> [Dihydrolipoyllysine-residue succinyltransferase] S-succinyldihydrolipoyllysine + CO2 (R01700, EC 1.2.4.2). Catalysed by 2-oxoglutarate dehydrogenase E1 component: KGD1_1, KGD1_2.
(5) [Dihydrolipoyllysine-residue succinyltransferase] S-succinyldihydrolipoyllysine => Succinyl-CoA + Enzyme N6-(dihydrolipoyl)lysine. Succinyl-CoA + Enzyme N6-(dihydrolipoyl)lysine <=> CoA + [Dihydrolipoyllysine-residue succinyltransferase] S-succinyldihydrolipoyllysine (R02570, EC 2.3.1.61). Catalysed by 2-oxoglutarate dehydrogenase E2 component (dihydrolipoamide succinyltransferase): KGD2_1 (APUU_31508A), KGD2_2 (APUU_40648S).
(6) Enzyme N6-(dihydrolipoyl)lysine => Enzyme N6-(lipoyl)lysine. Enzyme N6-(dihydrolipoyl)lysine + NAD+ <=> Enzyme N6-(lipoyl)lysine + NADH + H+ (R07618, EC 1.8.1.4). Catalysed by dihydrolipoyl dehydrogenase: LPD1 (APUU_70794S).
(7) Succinyl-CoA <=> Succinate. GTP + Succinate + CoA <=> GDP + Orthophosphate + Succinyl-CoA (R00432, EC 6.2.1.4). Catalysed by succinyl-CoA synthetase alpha subunit: TCA8 (APUU_20631S), APUU_50547A, APUU_61438S; succinyl-CoA synthetase beta subunit: APUU_61437A, TCA9 (APUU_80662S). Alternatively: ITP + Succinate + CoA <=> IDP + Orthophosphate + Succinyl-CoA (R00727, EC 6.2.1.4). Catalysed by succinyl-CoA synthetase alpha subunit: TCA8, APUU_50547A, APUU_61438S; succinyl-CoA synthetase beta subunit: APUU_61437A, TCA9.
(8) Succinate <=> Fumarate. Quinone + Succinate <=> Hydroquinone + Fumarate (R02164, EC 1.3.5.1). Catalysed by succinate dehydrogenase (ubiquinone) flavoprotein subunit: SDH1 (APUU_30639S); succinate dehydrogenase (ubiquinone) iron-sulfur subunit: SDH2 (APUU_20674S); succinate dehydrogenase (ubiquinone) cytochrome b560 subunit: APUU_20405S; succinate dehydrogenase (ubiquinone) membrane anchor subunit: SDH4 (APUU_50912A).
(9) Fumarate <=> (S)-Malate. (S)-Malate <=> Fumarate + H2O (R01082, EC 4.2.1.2). Catalysed by fumarate hydratase, class II: FUM1 (APUU_10445A).
(10) (S)-Malate <=> Oxaloacetate. (S)-Malate + NAD+ <=> Oxaloacetate + NADH + H+ (R00342, EC 1.1.1.37). Catalysed by malate dehydrogenase: APUU_10788S, MDH1 (APUU_70235A).

[Reaction sequence 4]
(1) Propanoyl-CoA => Propenoyl-CoA. Propanoyl-CoA + Oxygen <=> Propenoyl-CoA + Hydrogen peroxide (R12356, EC 1.3.3.6). Catalysed by acyl-CoA oxidase: POX1 (APUU_70147A).
(2) Propenoyl-CoA => 3-Hydroxypropionyl-CoA. 3-Hydroxypropionyl-CoA <=> Propenoyl-CoA + H2O (R03045, EC 4.2.1.17, 4.2.1.-). Catalysed by enoyl-CoA hydratase: APUU_10312S, ECHS1 (APUU_10935S); multifunctional beta-oxidation protein: FOX2 (APUU_80727A).
(3) 3-Hydroxypropionyl-CoA => 3-Hydroxypropanoate. 3-Hydroxypropanoate + CoA <=> 3-Hydroxypropionyl-CoA + H2O (R03158, EC 3.1.2.4). Catalysed by 3-hydroxyisobutyryl-CoA hydrolase: APUU_12153S.
(4) 3-Hydroxypropanoate => 3-Oxopropanoate. 3-Hydroxypropanoate + NAD+ <=> 3-Oxopropanoate + NADH + H+ (R01608, EC 1.1.1.59). Catalysed by 3-hydroxyisobutyrate/3-hydroxypropionate dehydrogenase: APUU_10023S, APUU_11491S, APUU_41425A, APUU_51405A, APUU_51521A, APUU_51526A, APUU_60770S, APUU_61096S, APUU_61099A, APUU_61270S.
(5) 3-Oxopropanoate => Acetyl-CoA. 3-Oxopropanoate + CoA + NAD+ <=> Acetyl-CoA + CO2 + NADH + H+ (R00705, EC 1.2.1.18, 1.2.1.27). Catalysed by malonate-semialdehyde dehydrogenase (acetylating) / methylmalonate-semialdehyde dehydrogenase: APUU_30167A, APUU_41471S, APUU_50046S, APUU_50051S, APUU_60281S. Alternatively: 3-Oxopropanoate + CoA + NADP+ <=> Acetyl-CoA + CO2 + NADPH + H+ (R00706, EC 1.2.1.18). Catalysed by malonate-semialdehyde dehydrogenase (acetylating) / methylmalonate-semialdehyde dehydrogenase: APUU_30167A, APUU_41471S, APUU_50046S, APUU_50051S, APUU_60281S.

[Reaction sequence 5]
(1) Formaldehyde => Glycerone. D-Xylulose 5-phosphate + Formaldehyde <=> D-Glyceraldehyde 3-phosphate + Glycerone (R01440, EC 2.2.1.3). Catalysed by dihydroxyacetone synthase: APUU_30076S, APUU_61016S, APUU_80790S.
(2) Glycerone => Glycerone phosphate. ATP + Glycerone <=> ADP + Glycerone phosphate (R01011, EC 2.7.1.29). Catalysed by triose/dihydroxyacetone kinase / FAD-AMP lyase (cyclizing): APUU_12137S.
(3) Glycerone phosphate <=> D-Fructose 1,6-bisphosphate. Reaction R01068 (APUU_20676A, APUU_21189S, APUU_22160A, FBA1, APUU_60131A), as in step 4 of reaction sequence 2.
(4) D-Fructose 1,6-bisphosphate => D-Fructose 6-phosphate. D-Fructose 1,6-bisphosphate + H2O <=> D-Fructose 6-phosphate + Orthophosphate (R00762, EC 3.1.3.11). Catalysed by fructose-1,6-bisphosphatase I: FBP1 (APUU_40965S).

[Reaction sequence 6]
(1) Acetyl-CoA + Oxaloacetate <=> Citrate. Reaction R00351 (CIT1, APUU_80349S), as in step 1 of reaction sequence 3.
(2) Citrate => cis-Aconitate. Reaction R01325 (APUU_10081S, ACO1_2), as in step 2 of reaction sequence 3.
(3) cis-Aconitate => Isocitrate. Reaction R01900 (APUU_10081S, ACO1_2), as in step 2 of reaction sequence 3.
(4) Isocitrate => Glyoxylate. Isocitrate <=> Succinate + Glyoxylate (R00479, EC 4.1.3.1). Catalysed by isocitrate/methylisocitrate lyase: APUU_10566S, ICL1 (APUU_41003A).
(5) Acetyl-CoA + Glyoxylate <=> (S)-Malate. (S)-Malate + CoA <=> Acetyl-CoA + H2O + Glyoxylate (R00472, EC 2.3.3.9). Catalysed by malate synthase: APUU_10592A.
(6) (S)-Malate <=> Oxaloacetate. Reaction R00342 (APUU_10788S, MDH1), as in step 10 of reaction sequence 3.

[Reaction sequence 7]
(1) Glycine + Lipoylprotein <=> [Protein]-S8-aminomethyldihydrolipoyllysine + CO2 (R03425, EC 1.4.4.2). Catalysed by glycine cleavage system P protein (glycine dehydrogenase): GCV2 (APUU_80745A).
(2) [Protein]-S8-aminomethyldihydrolipoyllysine + Tetrahydrofolate <=> Dihydrolipoylprotein + 5,10-Methylenetetrahydrofolate + Ammonia (R04125, EC 2.1.2.10). Catalysed by glycine cleavage system T protein (aminomethyltransferase): GCV1 (APUU_50542S).
(3) Dihydrolipoylprotein => Lipoylprotein. Dihydrolipoylprotein + NAD+ <=> Lipoylprotein + NADH + H+ (R03815, EC 1.8.1.4). Catalysed by dihydrolipoyl dehydrogenase: LPD1.
(4) From the substrate of step 2: Glycine + Tetrahydrofolate => Ammonia + 5,10-Methylenetetrahydrofolate. Glycine + Tetrahydrofolate + NAD+ <=> 5,10-Methylenetetrahydrofolate + Ammonia + CO2 + NADH + H+ (R01221, EC 1.4.1.27). Catalysed by glycine cleavage system P protein (glycine dehydrogenase): GCV2; dihydrolipoyl dehydrogenase: LPD1; glycine cleavage system T protein (aminomethyltransferase): GCV1; glycine cleavage system H protein: GCV3 (APUU_50697A).

[Reaction sequence 8]
(1) 3-Phospho-D-glycerate => 3-Phosphonooxypyruvate. 3-Phospho-D-glycerate + NAD+ <=> 3-Phosphonooxypyruvate + NADH + H+ (R01513, EC 1.1.1.95). Catalysed by D-3-phosphoglycerate dehydrogenase / 2-oxoglutarate reductase: SER3 (APUU_70448A).
(2) 3-Phosphonooxypyruvate => O-Phospho-L-serine. O-Phospho-L-serine + 2-Oxoglutarate <=> 3-Phosphonooxypyruvate + L-Glutamate (R04173, EC 2.6.1.52). Catalysed by phosphoserine aminotransferase: SER1 (APUU_20803S).
(3) O-Phospho-L-serine => L-Serine. O-Phospho-L-serine + H2O <=> L-Serine + Orthophosphate (R00582, EC 3.1.3.3). Catalysed by phosphoserine phosphatase: APUU_31125A.

[Reaction sequence 9 (genes listed for only part of it)]
(1) D-Ribulose 1,5-bisphosphate => 2-Phosphoglycolate + 3-Phospho-D-glycerate. Reaction R03140. No gene is listed for this step.
(2) 2-Phosphoglycolate => Glycolate. Reaction R01334. No gene is listed for this step.
(3) Glycolate + Oxygen <=> Glyoxylate + Hydrogen peroxide (R00475, EC 1.1.3.15). Catalysed by (S)-2-hydroxy-acid oxidase: APUU_10230S, APUU_22108A, APUU_31378A, APUU_41404A, APUU_50401A, APUU_61189A, APUU_80492S.
(4) Hydrogen peroxide => Oxygen. 2 Hydrogen peroxide <=> Oxygen + 2 H2O (R00009, EC 1.11.1.6). Catalysed by catalase: APUU_10355S, CTA1 (APUU_10937S), APUU_40065A, APUU_50199A, APUU_50839A.
(5) From the product of step 3: Glyoxylate + L-Glutamate => 2-Oxoglutarate + Glycine. Glycine + 2-Oxoglutarate <=> Glyoxylate + L-Glutamate (R00372, EC 2.6.1.44). Catalysed by alanine-glyoxylate transaminase / serine-glyoxylate transaminase / serine-pyruvate transaminase: APUU_50367A.
- Alternative to step 5: Glyoxylate => Glycine. L-Alanine + Glyoxylate <=> Pyruvate + Glycine (R00369, EC 2.6.1.44). Catalysed by alanine-glyoxylate transaminase / serine-glyoxylate transaminase / serine-pyruvate transaminase: APUU_50367A.
(6) Glycine => L-Serine. 5,10-Methylenetetrahydrofolate + Glycine + H2O <=> Tetrahydrofolate + L-Serine (R00945, EC 2.1.2.1). Catalysed by glycine hydroxymethyltransferase: SHM1 (APUU_10843S), SHM2 (APUU_30471S).
(7) L-Serine + Glyoxylate <=> Hydroxypyruvate + Glycine (R00588, EC 2.6.1.45). Catalysed by alanine-glyoxylate transaminase / serine-glyoxylate transaminase / serine-pyruvate transaminase: APUU_50367A.
(8) Hydroxypyruvate => D-Glycerate. Reaction R01388 or R01392. No gene is listed for this step.
(9) D-Glycerate => 3-Phospho-D-glycerate. ATP + D-Glycerate <=> ADP + 3-Phospho-D-glycerate (R01514, EC 2.7.1.31). Catalysed by D-glycerate 3-kinase: APUU_80728S.
(10) From the product of step 7: Glycine => Ammonia. Reaction R01221 (GCV2, LPD1, GCV1, GCV3), as in step 4 of reaction sequence 7.

[Reaction sequence 10 (genes listed for only part of it)]
(1) Phosphoenolpyruvate => Oxaloacetate. Reaction R00345. No gene is listed for this step.
(2) Oxaloacetate <=> L-Aspartate. L-Aspartate + 2-Oxoglutarate <=> Oxaloacetate + L-Glutamate (R00355, EC 2.6.1.1). Catalysed by aspartate aminotransferase, cytoplasmic: AAT2_1 (APUU_10370S), APUU_10448S, AAT2_2 (APUU_11137A), APUU_22140S; aspartate aminotransferase, mitochondrial: GOT2 (APUU_21059A).
(3) L-Aspartate <=> Oxaloacetate. Reaction R00355 (AAT2_1, APUU_10448S, AAT2_2, APUU_22140S, GOT2), as in step 2 of reaction sequence 10.
(4) Oxaloacetate <=> (S)-Malate. Reaction R00342 (APUU_10788S, MDH1), as in step 10 of reaction sequence 3.
(5) (S)-Malate <=> Pyruvate. (S)-Malate + NAD+ <=> Pyruvate + CO2 + NADH + H+ (R00214, EC 1.1.1.38). Catalysed by malate dehydrogenase (oxaloacetate-decarboxylating): MAE1 (APUU_12332A).
(6) Pyruvate <=> L-Alanine. L-Alanine + 2-Oxoglutarate <=> Pyruvate + L-Glutamate (R00258, EC 2.6.1.2). Catalysed by alanine transaminase: APUU_21139A.
(7) L-Alanine <=> Pyruvate. Reaction R00258 (APUU_21139A), as in step 6 of reaction sequence 10.
(8) Pyruvate => Phosphoenolpyruvate. Reaction R00206. No gene is listed for this step.

[Further reactions]
- Crotonoyl-CoA <=> (S)-3-Hydroxybutanoyl-CoA. (S)-3-Hydroxybutanoyl-CoA <=> Crotonoyl-CoA + H2O (R03026, EC 4.2.1.17). Catalysed by enoyl-CoA hydratase: APUU_10312S, ECHS1.
- Acetoacetyl-CoA <=> Acetyl-CoA. 2 Acetyl-CoA <=> CoA + Acetoacetyl-CoA (R00238, EC 2.3.1.9). Catalysed by acetyl-CoA C-acetyltransferase: ERG10 (APUU_21817A), APUU_60416A.
- D-Erythrose 4-phosphate + Glycerone phosphate => Sedoheptulose 1,7-bisphosphate. Sedoheptulose 1,7-bisphosphate <=> Glycerone phosphate + D-Erythrose 4-phosphate (R01829, EC 4.1.2.13). Catalysed by fructose-bisphosphate aldolase, class II: APUU_20676A, APUU_21189S, APUU_22160A, FBA1, APUU_60131A.
- Pyruvate => Oxaloacetate. ATP + Pyruvate + HCO3- <=> ADP + Orthophosphate + Oxaloacetate (R00344, EC 6.4.1.1). Catalysed by pyruvate carboxylase: APUU_70669S.
- Acetate <=> Acetyl phosphate. ATP + Acetate <=> ADP + Acetyl phosphate (R00315, EC 2.7.2.1). Catalysed by acetate kinase: APUU_30946A.
- Acetate => Acetyl-CoA. ATP + Acetate + CoA <=> AMP + Diphosphate + Acetyl-CoA (R00235, EC 6.2.1.1). Catalysed by acetyl-CoA synthetase: ACS1 (APUU_40993S).
- Oxaloacetate => Phosphoenolpyruvate. ATP + Oxaloacetate <=> ADP + Phosphoenolpyruvate + CO2 (R00341, EC 4.1.1.49). Catalysed by phosphoenolpyruvate carboxykinase (ATP): PCK1 (APUU_21144S).
- (S)-Malate <=> Pyruvate + CO2. (S)-Malate + NADP+ <=> Pyruvate + CO2 + NADPH + H+ (R00216, EC 1.1.1.40). Catalysed by malate dehydrogenase (oxaloacetate-decarboxylating)(NADP+): APUU_51101A.
- O-Acetyl-L-serine + Hydrogen sulfide => L-Cysteine. O-Acetyl-L-serine + Hydrogen sulfide <=> L-Cysteine + Acetate (R00897, EC 2.5.1.47). Catalysed by cysteine synthase: APUU_21696S, APUU_41525S; O-acetylhomoserine/O-acetylserine sulfhydrylase: MET17 (APUU_60565S), APUU_61145A.
- D-Ribose 5-phosphate <=> 5-Phospho-alpha-D-ribose 1-diphosphate. ATP + D-Ribose 5-phosphate <=> AMP + 5-Phospho-alpha-D-ribose 1-diphosphate (R01049, EC 2.7.6.1). Catalysed by ribose-phosphate pyrophosphokinase: APUU_21092S, PRS5 (APUU_30344A), APUU_50047S, APUU_70241S.
- 2-Methylcitrate => (Z)-But-2-ene-1,2,3-tricarboxylate. 2-Methylcitrate <=> (Z)-But-2-ene-1,2,3-tricarboxylate + H2O (R04424, EC 4.2.1.79). Catalysed by 2-methylcitrate dehydratase: PDH1 (APUU_10612A).
- Pyruvate => Acetyl-CoA. Pyruvate + CoA + NAD+ <=> Acetyl-CoA + CO2 + NADH + H+ (R00209, EC 1.2.1.104). Catalysed by pyruvate dehydrogenase E1 component subunit alpha: APUU_20981A, PDA1 (APUU_41275S); pyruvate dehydrogenase E1 component subunit beta: PDB1 (APUU_50284S); dihydrolipoyl dehydrogenase: LPD1; pyruvate dehydrogenase E2 component (dihydrolipoyllysine-residue acetyltransferase): LAT1 (APUU_70238A).
- Butanoyl-CoA => Crotonoyl-CoA. Butanoyl-CoA + FAD <=> FADH2 + Crotonoyl-CoA (R01175, EC 1.3.3.6). Catalysed by acyl-CoA oxidase: POX1.
- (S)-3-Hydroxybutanoyl-CoA <=> Acetoacetyl-CoA. (S)-3-Hydroxybutanoyl-CoA + NADP+ <=> Acetoacetyl-CoA + NADPH + H+ (R01976, EC 1.1.1.157). Catalysed by 3-hydroxybutyryl-CoA dehydrogenase: APUU_80673A.
- 2-Oxoglutarate => Succinyl-CoA. 2-Oxoglutarate + CoA + NAD+ <=> Succinyl-CoA + CO2 + NADH + H+ (R08549, EC 1.2.1.105). Catalysed by 2-oxoglutarate dehydrogenase E1 component: KGD1_1, KGD1_2; dihydrolipoyl dehydrogenase: LPD1; 2-oxoglutarate dehydrogenase E2 component (dihydrolipoamide succinyltransferase): KGD2_1, KGD2_2.
- alpha-D-Glucose 6-phosphate <=> beta-D-Fructose 6-phosphate (R02740, EC 5.3.1.9). Catalysed by glucose-6-phosphate isomerase: PGI1.
- L-Serine => Ammonia + Pyruvate. L-Serine <=> Pyruvate + Ammonia (R00220, EC 4.3.1.17, 4.3.1.19). Catalysed by threonine dehydratase: APUU_30210S, APUU_40561S, APUU_60164S; L-serine/L-threonine ammonia-lyase: APUU_40525S, APUU_60427A.
- Formate => CO2. Formate + NAD+ <=> H+ + CO2 + NADH (R00519, EC 1.17.1.9). Catalysed by formate dehydrogenase: FDH1_1 (APUU_10759S).
- D-Gluconic acid => 6-Phospho-D-gluconate. ATP + D-Gluconic acid <=> ADP + 6-Phospho-D-gluconate (R01737, EC 2.7.1.12). Catalysed by gluconokinase: APUU_60232A.
- Formaldehyde => Formate. S-Formylglutathione + H2O <=> Formate + Glutathione (R00527, EC 3.1.2.12). Catalysed by S-formylglutathione hydrolase: APUU_70348A.
- Formaldehyde => Formate. Glutathione + Formaldehyde <=> S-(Hydroxymethyl)glutathione (R06982, EC 4.4.1.22). Catalysed by S-(hydroxymethyl)glutathione synthase: APUU_80091A.
- Formaldehyde => Formate. S-(Hydroxymethyl)glutathione + NAD+ <=> S-Formylglutathione + NADH + H+ (R06983, EC 1.1.1.284). Catalysed by S-(hydroxymethyl)glutathione dehydrogenase / alcohol dehydrogenase: FLD1 (APUU_60348S), FDH1_3 (APUU_80284S).
- Methanol => Formaldehyde. Methanol + Oxygen <=> Formaldehyde + Hydrogen peroxide (R00608, EC 1.1.3.13). Catalysed by alcohol oxidase: AOX1_2 (APUU_11514A), APUU_30796S.
- Formamide => Formate + Ammonia. Formamide + H2O <=> Formate + Ammonia (R00524, EC 3.5.1.49). Catalysed by formamidase: APUU_70780A.
- D-Glucono-1,5-lactone => D-Gluconic acid. D-Glucono-1,5-lactone + H2O <=> D-Gluconic acid (R01519, EC 3.1.1.17). Catalysed by gluconolactonase: APUU_20389A, APUU_22064S, APUU_61095S.

The pathway described above: Carbon metabolism - Aspergillus puulaauensis
KEGG pathway apuu01200
Class: Pathway map

Carbon metabolism is the most basic aspect of life. This map presents an overall view of central carbon metabolism, where the number of carbons is shown for each compound denoted by a circle, excluding a cofactor (CoA, CoM, THF, or THMPT) that is replaced by an asterisk. The map contains carbon utilization pathways of glycolysis (map00010), pentose phosphate pathway (map00030), and citrate cycle (map00020), and six known carbon fixation pathways (map00710 and map00720) as well as some pathways of methane metabolism (map00680). The six carbon fixation pathways are: (1) reductive pentose phosphate cycle (Calvin cycle) in plants and cyanobacteria that perform oxygenic photosynthesis, (2) reductive citrate cycle in photosynthetic green sulfur bacteria and some chemolithoautotrophs, (3) 3-hydroxypropionate bi-cycle in photosynthetic green nonsulfur bacteria, two variants of 4-hydroxybutyrate pathways in Crenarchaeota called (4) hydroxypropionate-hydroxybutyrate cycle and (5) dicarboxylate-hydroxybutyrate cycle, and (6) reductive acetyl-CoA pathway in methanogenic bacteria.

[Modules complete in this genome]
- Serine biosynthesis, glycerate-3P => serine (M00020)
- Formaldehyde assimilation, xylulose monophosphate pathway (M00344)
- Citrate cycle, first carbon oxidation, oxaloacetate => 2-oxoglutarate (M00010)
- Citrate cycle, second carbon oxidation, 2-oxoglutarate => oxaloacetate (M00011)
- Glyoxylate cycle (M00012)
- Glycolysis, core module involving three-carbon compounds (M00002)
- Pentose phosphate pathway (Pentose phosphate cycle) (M00004)
- PRPP biosynthesis, ribose-5P => PRPP (M00005)
- Pentose phosphate pathway, oxidative phase, glucose-6P => ribulose-5P (M00006)
- Glycolysis (Embden-Meyerhof pathway), glucose => pyruvate (M00001)
- Pentose phosphate pathway, non-oxidative phase, fructose-6P => ribose-5P (M00007)
- Citrate cycle (TCA cycle, Krebs cycle) (M00009)
- Malonate semialdehyde pathway, propanoyl-CoA => acetyl-CoA (M00013)
- Glycine cleavage system (M00621)
- Pyruvate oxidation, pyruvate => acetyl-CoA (M00307)
